Riboflavin metabolism in Bacteroides eggerthii DSM 20697
Subsystem of . (ModelSEED/MicrobiomeNotebooks), a genome-scale metabolic model of Bacteroides eggerthii DSM 20697. It holds 10 reactions and 5 genes.
The model file names no subsystems; reactions are grouped by the subsystem or pathway that their identifiers have in BiGG, VMH, KEGG or MetaCyc, so a group may be only a fragment of its pathway.

- D-Ribulose5-phosphate => Formate + H+ + 3-4-dihydroxy-2-butanone4-phosphate in the cytosol. D-ribulose 5-phosphate formate-lyase (L-3,4-dihydroxybutan-2-one 4-phosphate-forming) (EC 4.1.99.12), encoded by LKAJBD_04945.
- 4--1-D-Ribitylamino-5-aminouracil + 3-4-dihydroxy-2-butanone4-phosphate => 2 H2O + Phosphate + H+ + 6-7-Dimethyl-8--1-D-ribityllumazine in the cytosol. 5-amino-6-(D-ribitylamino)uracil butanedionetransferase (EC 2.5.1.78), encoded by LKAJBD_07845.
- H+ + 2 6-7-Dimethyl-8--1-D-ribityllumazine => Riboflavin + 4--1-D-Ribitylamino-5-aminouracil in the cytosol. 6,7-Dimethyl-8-(1-D-ribityl)lumazine:6,7-dimethyl-8-(1-D-ribityl)lumazine 2,3-butanediyltransferase (EC 2.5.1.9), encoded by LKAJBD_10265.
- ATP + Riboflavin <=> ADP + FMN + H+ in the cytosol. ATP:riboflavin 5'-phosphotransferase (EC 2.7.1.26), encoded by LKAJBD_01555.
- ATP + FMN => PPi + FAD in the cytosol. ATP:FMN adenylyltransferase (EC 2.7.7.2), encoded by LKAJBD_01555.
- 3 H2O + GTP => PPi + Formate + 3 H+ + 2,5-Diamino-6-(5'-phosphoribosylamino)-4-pyrimidineone in the cytosol. GTP 7,8-8,9-dihydrolase (diphosphate-forming) (EC 3.5.4.25), encoded by LKAJBD_04945.
- H2O + H+ + 2,5-Diamino-6-(5'-phosphoribosylamino)-4-pyrimidineone => NH3 + 5-Amino-6--5-phosphoribosylaminouracil in the cytosol. 2,5-Diamino-6-hydroxy-4-(5-phosphoribosylamino)-pyrimidine 2-aminohydrolase (EC 3.5.4.26), encoded by LKAJBD_04410.
- NADP + 5-Amino-6--5-phosphoribitylaminouracil <=> NADPH + H+ + 5-Amino-6--5-phosphoribosylaminouracil in the cytosol. 5-amino-6-(5-phosphoribitylamino)uracil:NADP+ 1'-oxidoreductase (EC 1.1.1.193), encoded by LKAJBD_04410.
- H2O + H+ + 2,5-diamino-6-ribitylamino-4(3H)-pyrimidinone 5'-phosphate => NH3 + 5-Amino-6--5-phosphoribitylaminouracil in the cytosol. 2,5-diamino-6-ribitylamino-4(3H)-pyrimidinone 5'-phosphate deaminase (EC 3.5.4.-), encoded by LKAJBD_04410.
- H2O + 5-Amino-6--5-phosphoribitylaminouracil => Phosphate + 4--1-D-Ribitylamino-5-aminouracil in the cytosol. pyrimidine phosphatase (EC 3.1.3.-, 3.1.3.104), no gene assigned.